Ubiquinone and other terpenoid-quinone biosynthesis in [Clostridium] hylemonae DSM 15053
Subsystem of . (ModelSEED/MicrobiomeNotebooks), a genome-scale metabolic model of [Clostridium] hylemonae DSM 15053. It holds 4 reactions and 7 genes.
The model file names no subsystems; reactions are grouped by the subsystem or pathway that their identifiers have in BiGG, VMH, KEGG or MetaCyc, so a group may be only a fragment of its pathway.

reaction | equation | compartment | EC | gene rule | PMID
L-Tyrosine:2-oxoglutarate aminotransferase | 2-Oxoglutarate + L-Tyrosine ⇌ L-Glutamate + p-hydroxyphenylpyruvate | cytosol | 2.6.1.1, 2.6.1.5, 2.6.1.57 | CNBDFB_04835 or CNBDFB_07815 or CNBDFB_10055 or CNBDFB_04835 or CNBDFB_04840 | -
chorismate pyruvate-lyase (4-hydroxybenzoate-forming) | Chorismate → Pyruvate + 4-Hydroxybenzoate | cytosol | 4.1.3.40 | CNBDFB_17265 | -
3-octaprenyl-4-hydroxybenzoate carboxy-lyase | H+ + 3-Octaprenyl-4-hydroxybenzoate → CO2 + 2-Octaprenylphenol | cytosol | 4.1.1.- | CNBDFB_02790 | -
O-Succinylbenzoate:CoA ligase (AMP-forming) | ATP + CoA + Succinylbenzoate → PPi + AMP + H+ + Succinylbenzoyl-CoA | cytosol | 6.2.1.26 | CNBDFB_07165 | -